One subsystem of Path2Models BMID000000140514, a genome-scale metabolic model of Exiguobacterium sibiricum (strain DSM 17290 / JCM 13490 / 255-15): 1 reaction and 2 genes.
The model assigns no subsystems; reactions are grouped by the KEGG pathway of their KEGG reaction, so a group may be only a fragment of its pathway. Arrows are two-way because the pipeline did not curate directions.

1. L-tyrosine:2-oxoglutarate aminotransferase, EC 2.6.1.1, 2.6.1.5, 2.6.1.57, 2.6.1.9
   2-oxoglutarate + L-tyrosine zwitterion <-> 3-(4-hydroxyphenyl)pyruvate + L-glutamate  (intracellular)
   Genes: EXIG_RS09120 [Exig_1774] or EXIG_RS12050 [Exig_2365]

Genes: EXIG_RS09120, EXIG_RS12050

Subsystem: Novobiocin biosynthesis